Path2Models BMID000000142525: Ascorbate and aldarate metabolism
Organism: Listeria monocytogenes ATCC 19117
1 reaction and 2 genes.
The model assigns no subsystems; reactions are grouped by the KEGG pathway of their KEGG reaction, so a group may be only a fragment of its pathway. Arrows are two-way because the pipeline did not curate directions.

1. R07671 (MNXR60472_i), EC 2.7.1.69
   ascorbate + Protein N(pi)-phospho-L-histidine ⇌ Protein histidine + L-ascorbate-6-phosphate  (intracellular)
   Genes: LMOATCC19117_2658 or LMOATCC19117_2659